Purine metabolism in Lactobacillus iners DSM 13335
Subsystem of 525328.13 (emmamglass/bacterialvaginosis_interactions), a genome-scale metabolic model of Lactobacillus iners DSM 13335. It holds 58 reactions and 53 genes.
The model file names no subsystems; reactions are grouped by the subsystem or pathway that their identifiers have in BiGG, VMH, KEGG or MetaCyc, so a group may be only a fragment of its pathway.
Identifiers like lhl:LBHH_1955 are KEGG genes, often of other species, which seem to stand in for this genome's matching genes.

reaction | equation | compartment | EC | gene rule | PMID
rxn35698_c: 6-N-(1,2-Dicarboxyethyl)Amp Amp-Lyase | SAICAR <=> Fumarate + AICAR | cytosol | 4.3.2.2 | lhl:LBHH_1955 | -
rxn27708_c: 6-N-(1,2-dicarboxyethyl)AMP AMP-lyase | Adenylosuccinate <=> AMP + Fumarate | cytosol | 4.3.2.2 | lhl:LBHH_1955 | -
rxn28560_c: Adp-Ribose Pyrophosphatase | H2O + ADPribose => 2 H+ + ribose-5-phosphate + AMP | cytosol | 3.6.1.-, 3.6.1.13, 3.6.1.21 | ljo:LJ_0981 | -
rxn30429_c: 2'-Deoxyguanosine 5'-diphosphate:oxidized-thioredoxin | GDP + trdrd <=> dGDP + H2O + trdox | cytosol | 1.17.4.1 | jpo:G7058_09485 or lhe:lhv_1898 or acg:AWM71_02300 | -
rxn32939_c: Dgmp Phosphotransferase | dGMP + ATP + H+ <=> ADP + dGDP | cytosol | 2.7.4.12, 2.7.4.8 | ljh:LJP_1608c or ljo:LJ_1543 | -
rxn35430_c: dATP:pyruvate O2-phosphotransferase | Phosphoenolpyruvate + H+ + dGDP <=> Pyruvate + dGTP | cytosol | 2.7.1.40 | lga:LGAS_0882 | -
rxn35442_c: GTP:pyruvate 2-O-phosphotransferase | GDP + Phosphoenolpyruvate + H+ <=> Pyruvate + GTP | cytosol | 2.7.1.40 | lga:LGAS_0882 | -
rxn35439_c: dATP:pyruvate 2-O-phosphotransferase | Phosphoenolpyruvate + H+ + dADP <=> dATP + Pyruvate | cytosol | 2.7.1.40 | lga:LGAS_0882 | -
rxn32974_c: 2'-Deoxyguanosine 5'-triphosphate diphosphohydrolase | dGTP + H2O => PPi + 2 H+ + dGMP | cytosol | 3.6.1.-, 3.6.1.19 | ljf:FI9785_499 or lru:HMPREF0538_20289 | -
rxn32378_c: 2'-Deoxyguanosine 5'-monophosphate phosphohydrolase | H2O + dGMP => Deoxyguanosine + Phosphate | cytosol | 3.1.3.5 | nmk:CHR53_23625 or pow:IJ21_38440 or bih:BIP78_1623 | -
rxn01352_c: dGTP triphosphohydrolase | H2O + dGTP <=> Triphosphate + Deoxyguanosine + H+ | cytosol | 3.1.5.1 | cohn:KCTCHS21_31370 | -
rxn30428_c: 2'-Deoxyadenosine 5'-diphosphate:oxidized-thioredoxin | ADP + trdrd <=> dADP + H2O + trdox | cytosol | 1.17.4.1 | jpo:G7058_09485 or lhe:lhv_1898 or acg:AWM71_02300 | -
rxn32473_c: Atp:Damp Phosphotransferase | dAMP + ATP + H+ <=> ADP + dADP | cytosol | 2.7.4.11, 2.7.4.3 | ljo:LJ_0357 | -
rxn38233_c: 3.6.4.9-RXN | H2O + ATP => ADP + Phosphate + H+ | cytosol | 3.6.1.15, 3.6.1.3, 3.6.1.5 | ncu:F0U83_09175 or saf:SULAZ_1426 or phar:NCTC13077_01483 | -
rxn33490_c: Sulfate Adenylyltransferase | PPi + APS => Sulfate + ATP | cytosol | 2.7.7.4 | pmob:HG718_01310 or sno:Snov_3279 or rpc:RPC_4017 or rpe:RPE_1761 or pcay:FRD00_13355 | -
rxn27688_c: Adenylylsulfate Kinase | ATP + APS <=> ADP + 3-phosphoadenylylsulfate + H+ | cytosol | 2.7.1.25 | pmob:HG718_01310 or sno:Snov_3279 or rpc:RPC_4017 or rpe:RPE_1761 or pcay:FRD00_13355 | -
rxn27685_c: Adenylokinase | ATP + AMP + H+ <=> 2 ADP | cytosol | 2.7.4.3 | ljo:LJ_0357 | -
rxn02518_c: 2'-Deoxyinosine-5'-triphosphate pyrophosphohydrolase | dITP + H2O => dIMP + PPi + 2 H+ | cytosol | 3.6.1.-, 3.6.1.19 | ljf:FI9785_499 or lru:HMPREF0538_20289 | -
rxn01962_c: XTP pyrophosphohydrolase | XTP + H2O => PPi + 2 H+ + XMP | cytosol | 3.6.1.-, 3.6.1.19, 3.6.1.66 | ljf:FI9785_499 or lru:HMPREF0538_20289 | -
rxn27944_c: IMP dehydrogenase | IMP + H2O + NAD <=> XMP + NADH + H+ | cytosol | 1.1.1.205 | halp:DOS48_04445 or lmu:LBLM1_10450 | -
rxn33762_c: Xanthosine 5'-Phosphate Phosphohydrolase | H2O + XMP => Phosphate + Xanthosine | cytosol | 3.1.3.5 | nmk:CHR53_23625 or bih:BIP78_1623 | -
rxn32246_c: RXN0-363 | Xanthosine + H2O <=> D-Ribose + XAN | cytosol | 3.2.2.1, 3.2.2.8 | lga:LGAS_0558 or ljh:LJP_1095 | -
rxn33365_c: Xmp:Pyrophosphate Phosphoribosyltransferase | PRPP + XAN => PPi + H+ + XMP | cytosol | 2.4.2.22, 2.4.2.8 | wpa:CO680_07425 or ljo:LJ_0808 or ljn:T285_01250 | -
rxn27919_c: Gmp Synthetase | ATP + NH3 + XMP => PPi + AMP + 3 H+ + GMP | cytosol | 6.3.4.1, 6.3.5.2 | ljf:FI9785_304 | -
rxn32176_c: Guanylate Kinase | GMP + ATP + H+ <=> ADP + GDP | cytosol | 2.7.4.8 | ljh:LJP_1608c or ljo:LJ_1543 | -
rxn30908_c: 5'-AMP nucleotidase | H2O + GMP <=> Phosphate + Guanosine | cytosol | 3.1.3.5 | nmk:CHR53_23625 or bih:BIP78_1623 | -
rxn15229_c: Guanosine ribohydrolase | Guanosine + H2O <=> Guanine + beta-D-Ribofuranose | cytosol | 3.2.2.1 | lga:LGAS_0558 or ljh:LJP_1095 | -
rxn32386_c: Diphosphate 5-Phospho-Alpha-D-Ribosyltransferase | PRPP + Guanine => PPi + H+ + GMP | cytosol | 2.4.2.22, 2.4.2.7, 2.4.2.8 | wpa:CO680_07425 or ljo:LJ_0808 or ljn:T285_01250 or syf:Synpcc7942_2454 or lga:LGAS_0827 | -
rxn00837_c: Inosine-5'-Phosphate:Nadp+ Oxidoreductase (Aminating) | NADPH + 2 H+ + GMP => NADP + NH3 + IMP | cytosol | 1.6.6.8, 1.7.1.7 | lpw:LpgJCM5343_03870 | -
rxn27686_c: ADENYLOSUCCINATE-SYNTHASE-RXN | GTP + L-Aspartate + IMP => Phosphate + GDP + 2 H+ + Adenylosuccinate | cytosol | 6.3.4.4 | lje:BUE77_01090 | -
rxn30907_c: 5'-AMP nucleotidase | H2O + IMP <=> Phosphate + Inosine | cytosol | 3.1.3.5, 3.1.3.99 | nmk:CHR53_23625 or bih:BIP78_1623 | -
rxn37600_c: Inosinase | Inosine + H2O <=> HYXN + beta-D-Ribofuranose | cytosol | 3.2.2.1, 3.2.2.2 | lga:LGAS_0558 or ljh:LJP_1095 | -
rxn32969_c: Hypoxanthine Phosphoribosyltransferase | PRPP + HYXN => PPi + H+ + IMP | cytosol | 2.4.2.8 | ljo:LJ_0808 | -
rxn37586_c: N-Ribosyladenine Ribohydrolase | Adenosine + H2O <=> Adenine + beta-D-Ribofuranose | cytosol | 3.2.2.1, 3.2.2.7 | lga:LGAS_0558 or ljh:LJP_1095 | -
rxn38024_c: ADENPRIBOSYLTRAN-RXN | PRPP + Adenine => PPi + AMP + H+ | cytosol | 2.4.2.7, 2.4.2.8 | ljo:LJ_0808 or syf:Synpcc7942_2454 or lga:LGAS_0827 | -
rxn33256_c: Guanine Deaminase | H2O + H+ + Guanine => NH3 + XAN | cytosol | 3.5.4.3 | rru:Rru_A0650 or lfm:LF20184_07505 | -
rxn38134_c: GMP synthase | H2O + ATP + L-Glutamine + XMP => PPi + AMP + L-Glutamate + 3 H+ + GMP | cytosol | 6.3.5.2 | ljf:FI9785_304 | -
rxn33568_c: GTP diphosphohydrolase (diphosphate-forming) | H2O + GTP => PPi + 2 H+ + GMP | cytosol | 3.6.1.19, 3.6.1.8 | ljf:FI9785_499 or lru:HMPREF0538_20289 | -
rxn32148_c: Inosine 5'-triphosphate pyrophosphohydrolase | ITP + H2O => PPi + 2 H+ + IMP | cytosol | 3.6.1.-, 3.6.1.19, 3.6.1.8 | ljf:FI9785_499 or lru:HMPREF0538_20289 | -
rxn33193_c: Gtp Diphosphokinase | ATP + GTP <=> AMP + 2 H+ + Guanosine 5'-triphosphate,3'-diphosphate | cytosol | 2.7.6.5 | lga:LGAS_0857 or lga:LGAS_1354 | -
rxn33412_c: Guanosine-5'-Triphosphate,3'-Diphosphate Pyrophosphatase | Guanosine 5'-triphosphate,3'-diphosphate + H2O => Guanosine 3',5'-bis(diphosphate) + Phosphate + H+ | cytosol | 3.6.1.11, 3.6.1.40 | tid:Thein_0147 | -
rxn33062_c: Guanosine-3',5'-bis(diphosphate) 3'-pyrophosphohydrolase | H2O + Guanosine 3',5'-bis(diphosphate) => PPi + GDP | cytosol | 3.1.7.2 | lga:LGAS_0857 or rum:CK1_15690 | -
rxn32851_c: Phosphoribosylformylglycinamidine Cyclo-Ligase | 5'-Phosphoribosylformylglycinamidine + ATP <=> AIR + ADP + Phosphate + H+ | cytosol | 6.3.3.1 | bpro:PMF13cell1_05378 | -
rxn35431_c: APS:ATP adenylyltransferase | ATP + APS => AppppA + Sulfate + H+ | cytosol | 2.7.7.53 | apb:SAR116_1362 or mmal:CKJ54_13250 | -
rxn35428_c: ADP:ATP adenylyltransferase | ATP + ADP => Phosphate + H+ + AppppA | cytosol | 2.7.7.53 | apb:SAR116_1362 or mmal:CKJ54_13250 | -
rxn35429_c: Adenylate Cyclase, Nucleus | ATP => cAMP + PPi + H+ | cytosol | 4.6.1.1 | ter:Tery_3412 or rhz:RHPLAN_22740 or len:LEP3755_10520 or aba:Acid345_2395 or lfs:HFV01_24045 | -
rxn35432_c: Adenosine 3',5'-Phosphate 5'-Nucleotidohydrolase, Nucleus | H2O + cAMP => AMP + H+ | cytosol | 3.1.4.17, 3.1.4.53 | fsy:FsymDg_3445 or eio:H9L01_08020 | -
rxn35443_c: Guanylate Cyclase, Nucleus | GTP => cGMP + PPi + H+ | cytosol | 4.6.1.1, 4.6.1.2 | ter:Tery_3412 or rhz:RHPLAN_22740 or len:LEP3755_10520 or aba:Acid345_2395 or lfs:HFV01_24045 | -
rxn19339_c: 2',3'-Cyclic GMP 3'-nucleotidohydrolase | 2',3'-Cyclic GMP + H2O <=> Gp + H+ | cytosol | 3.1.4.16 | nmk:CHR53_23625 | -
rxn17765_c: 3'-nucleotidase (GMP) | H2O + Gp => Phosphate + Guanosine | cytosol | 3.1.3.6 | nmk:CHR53_23625 | -
rxn19338_c: 2',3'-Cyclic AMP 3'-nucleotidohydrolase | 2',3'-Cyclic AMP + H2O <=> 3'-AMP + H+ | cytosol | 3.1.4.16 | nmk:CHR53_23625 | -
rxn17763_c: 3'-Adenosine monophosphate phosphohydrolase | H2O + 3'-AMP => Phosphate + Adenosine | cytosol | 3.1.3.6 | nmk:CHR53_23625 | -
rxn31973_c: 5'-Nucleotidase | H2O + AMP => Phosphate + Adenosine | cytosol | 3.1.3.5 | nmk:CHR53_23625 or bih:BIP78_1623 | -
rxn03039_c: 1-(5'-Phosphoribosyl)-5-Amino-4-Imidazolecarboxamide:Pyrophosphate Phosphoribosyltransferase | 5-Amino-4-imidazolecarboxyamide + PRPP => AICAR + PPi + H+ | cytosol | 2.4.2.7 | syf:Synpcc7942_2454 or lga:LGAS_0827 | -
rxn01746_c: Allantoate amidinohydrolase | Allantoate + H2O <=> Urea + Ureidoglycolate | cytosol | 3.5.3.4 | - | -
rxn27429_c: Ureidoglycolase | Ureidoglycolate <=> Glyoxalate + Urea | cytosol | 4.3.2.3 | - | -
rxn01508_c: ATP:deoxyadenosine 5'-phosphotransferase | Deoxyadenosine + ATP <=> ADP + H+ + dAMP | cytosol | 2.7.1.76 | lde:LDBND_2039 or lpw:LpgJCM5343_17870 | -
rxn33474_c: 2'-Deoxyadenosine 5'-monophosphate phosphohydrolase | H2O + dAMP => Phosphate + Deoxyadenosine | cytosol | 3.1.3.5 | nmk:CHR53_23625 or pow:IJ21_38440 or bih:BIP78_1623 | -